De Novo Triacylglycerol Biosynthesis TG(16:0/18:1(9Z)/22:5(7Z,10Z,13Z,16Z,19Z)) (SMP0073987, PW075003)

Organism: Bos taurus
Category: Metabolic

Summary
A triglyceride (TG, triacylglycerol, TAG, or triacylglyceride) is an ester derived from glycerol and three fatty acids. Triglycerides are the main constituents of body fat in humans and other animals, as well as vegetable fat. They are also present in the blood to enable the bidirectional transference of adipose fat and blood glucose from the liver, and are a major component of human skin oils (Wikipedia). De novo biosynthesis of triglycerides is also known as the phosphatidic acid pathway, and it is mainly associated with the liver and adipose tissue. All membrane-localized enzymes are coloured dark green in the image. First, dihydroxyacetone phosphate (or glycerone phosphate) from glycolysis is used by the cytosolic enzyme glycerol-3-phosphate dehydrogenase [NAD(+)] to synthesize sn-glycerol 3-phosphate. Second, the mitochondrial outer membrane enzyme glycerol-3-phosphate acyltransferase esterifies an acyl-group to the sn-1 position of sn-glycerol 3-phosphate to form 1-acyl-sn-glycerol 3-phosphate (lysophosphatidic acid or LPA). The next three steps are localized to the endoplasmic reticulum membrane. The enzyme 1-acyl-sn-glycerol-3-phosphate acyltransferase converts LPA into phosphatidic acid (1,2-diacyl-sn-glycerol 3-phosphate) by esterifying an acyl-group to the sn-2 position of the glycerol backbone. Next, magnesium-dependent phosphatidate phosphatase catalyzes the conversion of phosphatidic acid into diacylglycerol. Last, the enzyme diacylglycerol O-acyltransferase synthesizes triacylglycerol from diacylglycerol and a fatty acyl-CoA.

Reactions
1. NADH + Dihydroxyacetone phosphate + Hydrogen Ion => NAD + Glycerol 3-phosphate; catalysed by Glycerol-3-phosphate dehydrogenase [NAD(+)], cytoplasmic (GPD1)
2. Palmityl-CoA + Glycerol 3-phosphate => Coenzyme A + LPA(16:0/0:0); catalysed by Dihydroxyacetone phosphate acyltransferase (GNPAT)
3. Transport: LPA(16:0/0:0) [Mitochondrial Outer Membrane] => LPA(16:0/0:0) [Endoplasmic Reticulum Membrane]
4. Oleoyl-CoA + LPA(16:0/0:0) => Coenzyme A + PA(16:0/18:1(9Z)); catalysed by 1-acyl-sn-glycerol-3-phosphate acyltransferase alpha (AGPAT1)
5. PA(16:0/18:1(9Z)) + Water => DG(16:0/18:1(9Z)/0:0) + Phosphate; catalysed by Lipin 1 (LPIN1)
6. Clupanodonoyl-CoA + DG(16:0/18:1(9Z)/0:0) => Coenzyme A + TG(16:0/18:1(9Z)/22:5(7Z,10Z,13Z,16Z,19Z)); catalysed by Diacylglycerol O-acyltransferase 1 (DGAT1)

Linked pathways
Glycolysis via Dihydroxyacetone phosphate

Proteins
Glycerol-3-phosphate dehydrogenase [NAD(+)], cytoplasmic (GPD1, Q5EA88); Dihydroxyacetone phosphate acyltransferase (GNPAT, A4IF87); Lipin 1 (LPIN1, E1BPE8); Diacylglycerol O-acyltransferase 1 (DGAT1, Q8MK44); 1-acyl-sn-glycerol-3-phosphate acyltransferase alpha (AGPAT1, Q95JH2)

Metabolites
Clupanodonoyl-CoA; Coenzyme A; DG(16:0/18:1(9Z)/0:0); Dihydroxyacetone phosphate; Glycerol 3-phosphate; Hydrogen Ion; LPA(16:0/0:0); NAD; NADH; Oleoyl-CoA; PA(16:0/18:1(9Z)); Palmityl-CoA; Phosphate; TG(16:0/18:1(9Z)/22:5(7Z,10Z,13Z,16Z,19Z)); Water